Pathway: Biosynthesis of various plant secondary metabolites - Ensifer adhaerens Casida A
KEGG pathway eah00999
Organism: Ensifer adhaerens Casida A (Prokaryotes > Bacteria > Alphaproteobacteria > Ensifer)
Genes are placed on KEGG's reference pathway by orthology. The organism may not use every step.
Class: Metabolism > Biosynthesis of other secondary metabolites

[Reactions]
L-Methionine => S-Adenosyl-L-methionine. Orthophosphate + Diphosphate + S-Adenosyl-L-methionine <=> ATP + L-Methionine + H2O (R00177, EC 2.5.1.6). Catalysed by S-adenosylmethionine synthetase: FA04_00250.
cis-beta-D-Glucosyl-2-hydroxycinnamate => cis-2-Hydroxycinnamate. cis-beta-D-Glucosyl-2-hydroxycinnamate + H2O <=> cis-2-Hydroxycinnamate + D-Glucose (R04998, EC 3.2.1.21). Catalysed by beta-glucosidase: FA04_15680.
3-Dehydroshikimate => 3,5-Dehydroshikimate. 3-Dehydroshikimate + NADP+ <=> 3,5-Dehydroshikimate + NADPH + H+ (R12885, EC 1.1.1.25). Catalysed by shikimate dehydrogenase: FA04_17735.
